One subsystem of AGORA2 Klebsiella pneumoniae JH1, a genome-scale metabolic model of Klebsiella pneumoniae JH1, version 2.01: 12 reactions and 25 genes.
Reactions are grouped by the subsystem they have in other AGORA2 strains.

- S-Alkyl-L-cysteine S-oxide <=> 2-aminoacrylic acid + Alkyl sulfenate in the cytoplasm. S-Alkyl-L-cysteine S-oxide alkyl-sulfenate-lyase, encoded by WP_004174416.1 or WP_004149836.1 or JH1_RS0113480.
- 2 Aryl thiol + Hydroperoxide <=> Water + alcohol + Oxidized thiol-containing reductant (R-S-S-R) in the cytoplasm. thiol-containing-reductant:hydroperoxide oxidoreductase, encoded by WP_002913805.1 or WP_004178733.1 or WP_004184167.1.
- Acetoacetate + Coenzyme M + Nicotinamide adenine dinucleotide phosphate <=> Carbon dioxide + Nicotinamide adenine dinucleotide phosphate - reduced + 2-(2-Oxopropylthio)ethanesulfonate in the cytoplasm. 2-mercaptoethanesulfonate,acetoacetate:NADP+ oxidoreductase, encoded by WP_019704416.1.
- Water + S-Methyl-3-phospho-1-thio-D-glycerate <=> proton + S-Methyl-1-thio-D-glycerate + hydrogenphosphate in the cytoplasm. S-Methyl-3-phospho-1-thio-D-glycerate phosphohydrolase, encoded by JH1_RS0120020 or WP_002920257.1.
- ATP + GTP + Water + sulfate => 5-adenylyl sulfate(2-) + GDP + hydrogenphosphate + Diphosphate in the cytoplasm. Sulfate adenyltransferase (EC 2.7.7.4), encoded by (JH1_RS0103835 or WP_002915160.1) and JH1_RS0103840.
- 2-Oxoglutarate + O2 + Taurine => Aminoacetaldehyde + Carbon dioxide + proton + Sulfite + Succinate in the cytoplasm. Taurine dioxygenase (EC 1.14.11.17), encoded by JH1_RS0100345.
- 5 proton + 3 Nicotinamide adenine dinucleotide phosphate - reduced + Sulfite => 3 Water + Hydrogen sulfide + 3 Nicotinamide adenine dinucleotide phosphate in the cytoplasm. sulfite reductase (NADPH2) (EC 1.8.1.2), encoded by 1037890.3.754_15.peg or 1037890.3.755_14.peg.
- 2 Reduced glutathione + thiosulfate(2-) <=> Oxidized glutathione + Hydrogen sulfide + Sulfite in the cytoplasm. Thiosulfate thiol sulfurtransferase, encoded by WP_002908867.1.
- hydrogen cyanide + thiosulfate(2-) <=> proton + Sulfite + thiocyanate in the cytoplasm. Thiosulfate Sulfurtransferase (EC 2.8.1.1), encoded by JH1_RS0119845.
- Reduced FMN + O2 + Taurine => Aminoacetaldehyde + FMN + Water + proton + Sulfite in the cytoplasm. FMN-dependent monooxygenase taurine, encoded by JH1_RS0124285 or WP_004185444.1 or JH1_RS0122485 or WP_004184388.1 or WP_002898293.1 or JH1_RS0103655.
- Water + Phosphoadenosine phosphosulfate + Reduced thioredoxin => AMP + 2 proton + hydrogenphosphate + Sulfite + Oxidized thioredoxin in the cytoplasm. AMP,sulfite:thioredoxin-disulfide oxidoreductase(adenosine-5-phosphosulfate-forming) (EC 1.8.4.10), encoded by unknown gene and JH1_RS0103820.
- proton + Nicotinamide adenine dinucleotide phosphate - reduced + Oxidized thioredoxin <=> Nicotinamide adenine dinucleotide phosphate + Reduced thioredoxin in the cytoplasm. Thioredoxin reductase (EC 1.8.1.9), encoded by JH1_RS0121425.

Genes: WP_004174416.1, WP_004149836.1, JH1_RS0113480, WP_002913805.1, WP_004178733.1, WP_004184167.1, WP_019704416.1, JH1_RS0120020, WP_002920257.1, JH1_RS0103820, JH1_RS0103835, WP_002915160.1, JH1_RS0103840, 1037890.3.754_15.peg, 1037890.3.755_14.peg, JH1_RS0100345, JH1_RS0124285, WP_004185444.1, JH1_RS0122485, WP_004184388.1, WP_002898293.1, JH1_RS0103655, JH1_RS0119845, JH1_RS0121425, WP_002908867.1

Subsystem: Sulfur metabolism